One subsystem of 263.91 (emmamglass/PATHGENN), a genome-scale metabolic model of Francisella tularensis: 7 reactions and 11 genes.
The model file names no subsystems; reactions are grouped by the subsystem or pathway that their identifiers have in BiGG, VMH, KEGG or MetaCyc, so a group may be only a fragment of its pathway.
The model names genes by KEGG entries, such as ftl:FTL_0485. These are probably homologs, not this organism's own genes.

reaction | equation | compartment | EC | gene rule | PMID
Adenosine Diphosphate Glucose Pyrophosphorylase | ATP + Glucose-1-phosphate => ADPglucose + PPi | cytosol | 2.7.7.27 | ftl:FTL_0485 | -
1,4-alpha-D-Glucan:orthophosphate alpha-D-glucosyltransferase | Amylose + Glucose-1-phosphate <=> Starch + Phosphate | cytosol | 2.4.1.1 | ftl:FTL_0482 or fto:X557_02625 or fto:X557_02620 | -
Alpha,Alpha-Trehalase (Vacuolar) | TRHL + H2O <=> 2 D-Glucose | cytosol | 3.2.1.28 | ftl:FTL_1151 or ftq:RO31_1597 | -
R06088 | Sucrose + H2O <=> ALPHA-D-GLUCOSE + FRUCTOSE | cytosol | 3.2.1.20, 3.2.1.26, 3.2.1.48 | ftq:RO31_1192 or fto:X557_05495 or ftm:FTM_0028 | -
Hexokinase | FRUCTOSE + ATP <=> ADP + H+ + 6-O-phosphonato-beta-D-fructofuranose | cytosol | 2.7.1.1, 2.7.1.4 | ftl:FTL_1492 | -
Beta-Fructofuranosidase | 6-Phosphosucrose + H2O <=> D-glucose-6-phosphate + D-Fructose | cytosol | 3.2.1.26 | ftm:FTM_0028 | -
beta-D-Glucose 1-phosphate 1,6-phosphomutase | beta-D-Glucose 1-phosphate <=> beta-D-Glucose 6-phosphate | cytosol | 5.4.2.6 | csc:Csac_0438 | -

Subsystem: Starch and sucrose metabolism